GCA_000742135.1 (dienerlab/2026_strain_course): L-rhamnose degradation I
Organism: an organism or community that the file does not name
7 reactions and 3 genes.

1. ATP:L-xylulose 1-phosphotransferase (rxn01390_c0), EC 2.7.1.5
   ATP + L-Lyxulose => H+ + ADP + L-Xylulose 1-phosphate  (cytosol)
   Genes: KN046818_1_4705

2. L-xylulose 1-phosphate glycolaldehyde-lyase (glycerone-phosphate-forming) (rxn01308_c0), EC 4.1.2.19
   L-Xylulose 1-phosphate <=> Glycerone-phosphate + Glycolaldehyde  (cytosol)
   Genes: KN046818_1_4703

3. L-Rhamnulose-1-phosphate lactaldehyde-lyase (rxn01621_c0), EC 4.1.2.19
   L-Rhamnulose 1-phosphate <=> Glycerone-phosphate + L-Lactaldehyde  (cytosol)
   Genes: KN046818_1_4703

4. L-Rhamnose ketol-isomerase (rxn01761_c0), EC 5.3.1.14
   L-Rhamnose <=> L-Rhamnulose  (cytosol)
   Genes: KN046818_1_4704

5. ATP:L-rhamnulose 1-phosphotransferase (rxn02161_c0), EC 2.7.1.5
   ATP + L-Rhamnulose => H+ + ADP + L-Rhamnulose 1-phosphate  (cytosol)
   Genes: KN046818_1_4705

6. L-Rhamnose ketol-isomerase (rxn15337_c0), EC 5.3.1.14
   beta-L-Rhamnose <=> L-Rhamnulose  (cytosol)
   Genes: KN046818_1_4704

7. L-Rhamnose ketol-isomerase (rxn15338_c0), EC 5.3.1.14
   alpha-L-Rhamnose <=> L-Rhamnulose  (cytosol)
   Genes: KN046818_1_4704